A KEGG organism pathway
Organism: Campylobacter jejuni subsp. jejuni M1 (Prokaryotes > Bacteria > Campylobacterota > Campylobacter)
Projected from a reference pathway through KEGG orthologs, so not all of it need apply to this organism.

Reactions:
2-Hydroxymuconate <=> gamma-Oxalocrotonate (R03966, EC 5.3.2.6). Catalysed by 4-oxalocrotonate tautomerase: CJM1_0254.
2-Hydroxy-5-methyl-cis,cis-muconate <=> 2-Oxo-5-methyl-cis-muconate (R05389, EC 5.3.2.6). Catalysed by 4-oxalocrotonate tautomerase: CJM1_0254.
2-Carboxy-2,5-dihydro-5-oxofuran-2-acetate => 2-Oxo-2,3-dihydrofuran-5-acetate. 2-Carboxy-2,5-dihydro-5-oxofuran-2-acetate <=> 2-Oxo-2,3-dihydrofuran-5-acetate + CO2 (R03470, EC 4.1.1.44). Catalysed by 4-carboxymuconolactone decarboxylase: CJM1_1495.
Phenol => 4-Hydroxybenzoate. 4-Hydroxybenzoate <=> Phenol + CO2 (R01238, EC 4.1.1.61). Catalysed by flavin prenyltransferase: CJM1_0742.

The pathway described above: Degradation of aromatic compounds - Campylobacter jejuni subsp. jejuni M1
KEGG pathway cjm01220
Class: Pathway map
